One subsystem of Path2Models BMID000000141772, a genome-scale metabolic model of Escherichia coli O45:K1 (strain S88 / ExPEC): 4 reactions and 4 genes.
The model assigns no subsystems; reactions are grouped by the KEGG pathway of their KEGG reaction, so a group may be only a fragment of its pathway. Arrows are two-way because the pipeline did not curate directions.

- CoA + 5-methyl-3-oxo-4-hexenoyl-CoA <=> acetyl-CoA(4-) + 3-methylbut-2-enoyl-CoA in the intracellular. 3-methylcrotonyl-CoA:acetyl-CoA C-acyltransferase (EC 2.3.1.16), encoded by ECS88_2489 or ECS88_4293.
- CoA + 7-methyl-3-oxooct-6-enoyl-CoA OK <=> acetyl-CoA(4-) + 5-methylhex-4-enoyl-CoA in the intracellular. 7-methyl-3-oxo-6-octenoyl-CoA:acetyl-CoA C-acyltransferase (EC 2.3.1.-, 2.3.1.16), encoded by ECS88_2489 or ECS88_4293.
- H(+) + NADH(2-) + 5-methyl-3-oxo-4-hexenoyl-CoA <=> 3-hydroxy-5-methylhex-4-enoyl-CoA + NAD(+) in the intracellular. 3-hydroxy-5-methylhex-4-enoyl-CoA:NAD+ oxidoreductase (EC 1.1.1.35), encoded by ECS88_2488 or ECS88_4294.
- H2O + (2E)-5-methylhexa-2,4-dienoyl-CoA <=> 3-hydroxy-5-methylhex-4-enoyl-CoA in the intracellular. 3-hydroxy-5-methylhex-4-enoyl-CoA hydro-lyase (EC 4.2.1.-, 4.2.1.17), encoded by ECS88_2488 or ECS88_4294.

Subsystem: Geraniol degradation